Galactose metabolism in Komagataella phaffii GS115
Subsystem of P. pastoris model iMT1026 v3 (edkerk/pcSecYeastSpecies), a genome-scale metabolic model of Komagataella phaffii GS115. It holds 5 reactions and 4 genes.

- H2O + D-Gal-alpha-1->6D-Glucose → D-Glucose + D-Galactose in the cytosol. alpha-D-glucoside glucohydrase (EC 3.2.1.20), no gene assigned.
- H2O + Galactosylglycerol ⇌ Glycerol + D-Galactose in the cytosol. Galactosylglycerol galactohydrolase (EC 3.2.1.22), no gene assigned.
- H+ + UTP + alpha-D-Glucose 1-phosphate ⇌ Diphosphate + UDP-glucose in the cytosol. UTP-glucose-1-phosphate uridylyltransferase (EC 2.7.7.9), encoded by PAS_chr1-3_0122.
- UDP-glucose ⇌ UDPgalactose in the cytosol. UDPglucose 4-epimerase (EC 5.1.3.2), encoded by AT250_GQ_6805214.
- alpha-D-Glucose 1-phosphate ⇌ alpha-D-Glucose 6-phosphate in the cytosol. phosphoglucomutase (EC 5.4.2.2), encoded by PAS_chr1-4_0264 or PAS_chr2-1_0771.

Genes: AT250_GQ_6805214, PAS_chr1-3_0122, PAS_chr1-4_0264, PAS_chr2-1_0771